4 hydroxyphenylacetate catabolism in an organism or community that the file does not name
Subsystem of SRR9205753.asm1 (Gibbons-Lab/2021_microbiome_course_data), a genome-scale metabolic model of an organism or community that the file does not name. It holds 5 reactions and 1 gene.
The model file names no subsystems; reactions are grouped by the subsystem or pathway that their identifiers have in BiGG, VMH, KEGG or MetaCyc, so a group may be only a fragment of its pathway.

- 4-Hydroxyphenylacetate + H+ + Nicotinamide adenine dinucleotide - reduced + O2 → 3-4-Dihydroxyphenylacetate + H2O + Nicotinamide adenine dinucleotide in the cytosol. 4 hydroxyphenylacetate 3 monooxygenase nadh (EC 1.14.14.9), no gene assigned.
- 3-4-Dihydroxyphenylacetate + O2 → 2-Hydroxy-5-carboxymethylmuconate-Semialdehyde + H+ in the cytosol. 3 4 dihydroxyphenylacetate 2 3 dioxygenase (EC 1.13.11.15), no gene assigned.
- 2-Hydroxy-5-carboxymethylmuconate-Semialdehyde + H2O + Nicotinamide adenine dinucleotide → 5-Carboxymethyl-2-hydroxymuconate + 2 H+ + Nicotinamide adenine dinucleotide - reduced in the cytosol. 4 carboxy 2 hydroxymuconate 6 semialdehyde dehydrogenase (EC 1.1.1.312, 1.2.1.60), no gene assigned.
- 5-Carboxymethyl-2-hydroxymuconate → 5-Carboxy-2-oxohept-3-enedioate in the cytosol. 5 carboxymethyl 2 hydroxymuconate delta isomerase (EC 5.3.3.10), no gene assigned.
- 5-Carboxy-2-oxohept-3-enedioate + H+ → 2-Hydroxyhepta-2-4-dienedioate + CO2 in the cytosol. 5 carboxy 2 oxohept 3 enedioate decarboxylation, encoded by k141_105_260.